Pyruvate metabolism in an organism or community that the file does not name
Subsystem of P3_A7 (Mvgnu/glyclact), a genome-scale metabolic model of an organism or community that the file does not name. It holds 12 reactions and 11 genes.
The model file names no subsystems; reactions are grouped by the subsystem or pathway that their identifiers have in BiGG, VMH, KEGG or MetaCyc, so a group may be only a fragment of its pathway.

1. Acetate kinase (ACKr), EC 2.7.2.1, 2.7.2.15
   Acetate + ATP ⇌ Acetyl phosphate + ADP  (cytosol)
   Genes: CINDAOLP_00360 or CINDAOLP_00361

2. Phosphotransacetylase (PTAr), EC 2.3.1.8
   Acetyl-CoA + Phosphate ⇌ Acetyl phosphate + CoA  (cytosol)
   Genes: CINDAOLP_00738

3. Alcohol dehydrogenase (L-lactaldehyde) (ALCD22_L), EC 1.1.1.21, 1.1.1.6, 1.1.1.78
   L-Lactaldehyde + NAD+ ⇌ H+ + Methylglyoxal + NADH  (cytosol)

4. Alcohol dehydrogenase (ethanol) (ALCD2x), EC 1.1.1.1, 1.1.1.71
   Ethanol + NAD+ ⇌ Acetaldehyde + H+ + NADH  (cytosol)
   Genes: CINDAOLP_00416 or CINDAOLP_02016

5. Acetaldehyde dehydrogenase (acetylating) (ACALD), EC 1.2.1.10
   Acetaldehyde + CoA + NAD+ ⇌ Acetyl-CoA + H+ + NADH  (cytosol)
   Genes: CINDAOLP_02016

6. ITPOXAL
   CO2 + IDP + Phosphoenolpyruvate → ITP + Oxaloacetate  (cytosol)

7. D-lactate dehydrogenase (LDH_D), EC 1.1.1.28
   D-Lactate + NAD+ ⇌ H+ + NADH + Pyruvate  (cytosol)
   Genes: CINDAOLP_02415

8. Pyruvate formate lyase (PFL), EC 2.3.1.54
   CoA + Pyruvate → Acetyl-CoA + Formate  (cytosol)
   Genes: CINDAOLP_00710 and CINDAOLP_01871

9. Pyruvate flavodoxin oxidoreductase (PFOR), EC 1.2.7.-, 1.2.7.1
   CoA + Flavodoxin (oxidized) - obsolete + H+ + Pyruvate → Acetyl-CoA + CO2 + Flavodoxin (reduced) - obsolete  (cytosol)

10. Pyruvate decarboxylase (PYRDC), EC 4.1.1.1
   H+ + Pyruvate → Acetaldehyde + CO2  (cytosol)
   Genes: CINDAOLP_01995

11. Pyruvate oxidase (PYROX_1)
   H+ + O2 + Phosphate + Pyruvate → Acetyl phosphate + CO2 + Hydrogen peroxide  (cytosol)
   Genes: CINDAOLP_00329

12. Sodium transport out via ABC system (NAabcO), EC 3.6.3.15, 3.6.3.7
   ATP [cytosol] + H2O [cytosol] + Sodium [cytosol] → ADP [cytosol] + H+ [cytosol] + Sodium [extracellular space] + Phosphate [cytosol]
   Genes: CINDAOLP_00851